Enterobacter-Hormaechei (paromita98/RECONSTRUCTION-OF-GENOME-SCALE-METABOLIC-MODEL): long chain fatty acid ester synthesis (engineered)
Organism: Enterobacter hormaechei
37 reactions and 6 genes.

1. pyruvate:thiamin diphosphate acetaldehydetransferase (decarboxylating), EC 1.2.4.1
   H+ + Pyruvate + TPP -> CO2 + 2-Hydroxyethyl-ThPP  (cytosol)
   Genes: ((NZ_CP035385_1_1179922_1181541 or NZ_CP035385_1_31207_32892 or NZ_CP035385_1_4676191_4674560 or NZ_CP035385_1_711461_713182) and NZ_CP035385_1_713187_713675) or NZ_CP035385_1_3354015_3352360

2. rxn00544, EC 4.1.1.1
   TPP + Acetaldehyde <-> 2-Hydroxyethyl-ThPP  (cytosol)
   Genes: NZ_CP035385_1_3354015_3352360

3. pyruvate carboxy-lyase (acetaldehyde-forming), EC 4.1.1.1
   H+ + Pyruvate -> CO2 + Acetaldehyde  (cytosol)
   Genes: NZ_CP035385_1_3354015_3352360

4. Butanoate:CoA ligase (AMP-forming), EC 6.2.1.3
   ATP + CoA + Butyrate -> PPi + H+ + AMP + Butyryl-CoA  (cytosol)

5. Palmitate:CoA ligase (AMP-forming), EC 6.2.1.3
   ATP + CoA + Palmitate -> PPi + H+ + AMP + Palmitoyl-CoA  (cytosol)

6. FACOAL140(ISO), EC 6.2.1.3
   ATP + CoA + fa1 -> PPi + AMP + fa1coa  (cytosol)

7. FACOAL150(anteiso), EC 6.2.1.3
   ATP + CoA + fa4 -> PPi + AMP + fa4coa  (cytosol)

8. FACOAL150(ISO), EC 6.2.1.3
   ATP + CoA + fa3 -> PPi + AMP + fa3coa  (cytosol)

9. FACOAL160(ISO), EC 6.2.1.3
   ATP + CoA + fa6 -> PPi + AMP + fa6coa  (cytosol)

10. FACOAL170(anteiso), EC 6.2.1.3
   ATP + CoA + fa12 -> PPi + AMP + fa12coa  (cytosol)

11. FACOAL170(ISO), EC 6.2.1.3
   ATP + CoA + fa11 -> PPi + AMP + fa11coa  (cytosol)

12. acyl-coenzyme A ligase, EC 6.2.1.3
   ATP + CoA + Myristic acid -> PPi + H+ + AMP + Myristoyl-CoA  (cytosol)

13. fatty-acid-CoA ligase (decanoate transport via vectoral Co-A coupling), EC 6.2.1.3
   ATP [cytosol] + CoA [cytosol] + H+ [extracellular space] + Decanoate [extracellular space] -> PPi [cytosol] + 2 H+ [cytosol] + AMP [cytosol] + Decanoyl-CoA [cytosol]

14. fatty-acid-CoA ligase (dodecanoate transport via vectoral Co-A coupling), EC 6.2.1.3
   ATP [cytosol] + CoA [cytosol] + H+ [extracellular space] + ddca [extracellular space] -> PPi [cytosol] + 2 H+ [cytosol] + AMP [cytosol] + Lauroyl-CoA [cytosol]

15. fatty-acid-CoA ligase (tetradecanoate transport via vectoral Co-A coupling), EC 6.2.1.3
   ATP [cytosol] + CoA [cytosol] + H+ [extracellular space] + Myristic acid [extracellular space] -> PPi [cytosol] + 2 H+ [cytosol] + AMP [cytosol] + Myristoyl-CoA [cytosol]

16. fatty-acid-CoA ligase (tetradecenoate transport via vectoral Co-A coupling), EC 6.2.1.3
   ATP [cytosol] + CoA [cytosol] + H+ [extracellular space] + tetradecenoate [extracellular space] -> PPi [cytosol] + H+ [cytosol] + AMP [cytosol] + Tetradecenoyl-CoA [cytosol]

17. fatty-acid-CoA ligase (hexadecanoate transport via vectoral Co-A coupling), EC 6.2.1.3
   ATP [cytosol] + CoA [cytosol] + H+ [extracellular space] + Palmitate [extracellular space] -> PPi [cytosol] + 2 H+ [cytosol] + AMP [cytosol] + Palmitoyl-CoA [cytosol]

18. fatty-acid-CoA ligase (hexadecenoate transport via vectoral Co-A coupling), EC 6.2.1.3
   ATP [cytosol] + CoA [cytosol] + H+ [extracellular space] + hexadecenoate [extracellular space] -> PPi [cytosol] + H+ [cytosol] + AMP [cytosol] + Hexadecenoyl-CoA [cytosol]

19. fatty-acid-CoA ligase (octadecanoate transport via vectoral Co-A coupling), EC 6.2.1.3
   ATP [cytosol] + CoA [cytosol] + H+ [extracellular space] + ocdca [extracellular space] -> PPi [cytosol] + 2 H+ [cytosol] + AMP [cytosol] + strcoa [cytosol]

20. fatty-acid-CoA ligase (octadecenoate transport via vectoral Co-A coupling), EC 6.2.1.3
   ATP [cytosol] + CoA [cytosol] + H+ [extracellular space] + octadecenoate [extracellular space] -> PPi [cytosol] + H+ [cytosol] + AMP [cytosol] + Octadecenoyl-CoA [cytosol]

21. fatty-acid-CoA ligase (hexanoate transport via vectoral Co-A coupling), EC 6.2.1.3
   ATP [cytosol] + CoA [cytosol] + H+ [extracellular space] + Hexanoate [extracellular space] -> PPi [cytosol] + 2 H+ [cytosol] + AMP [cytosol] + Hexanoyl-CoA [cytosol]

22. fatty-acid-CoA ligase (octanoate transport via vectoral Co-A coupling), EC 6.2.1.3
   ATP [cytosol] + CoA [cytosol] + H+ [extracellular space] + octanoate [extracellular space] -> PPi [cytosol] + 2 H+ [cytosol] + AMP [cytosol] + Octanoyl-CoA [cytosol]

23. octanoyl-CoA ligase, EC 6.2.1.3
   ATP + CoA + octanoate -> PPi + H+ + AMP + Octanoyl-CoA  (cytosol)

24. fatty-acid--CoA ligase (octadecynoate), EC 6.2.1.3
   ATP + CoA + octadecynoate -> PPi + AMP + Octadecynoyl-CoA  (cytosol)

25. acyl-coenzyme A ligase, EC 6.2.1.3
   ATP + CoA + ocdca -> PPi + H+ + AMP + strcoa  (cytosol)

26. acyl-coenzyme A ligase, EC 6.2.1.3
   ATP + CoA + ddca -> PPi + H+ + AMP + Lauroyl-CoA  (cytosol)

27. fatty-acid--CoA ligase (decanoate), peroxisomal, EC 6.2.1.3
   ATP + CoA + Decanoate -> PPi + H+ + AMP + Decanoyl-CoA  (cytosol)

28. fatty-acid--CoA ligase (Iso-C16:1), EC 6.2.1.3
   ATP + CoA + Fatty acid (Iso-C16:1) <-> PPi + H+ + AMP + Iso-C16:1 CoA  (cytosol)

29. fatty-acid--CoA ligase (anteiso-C17:1), EC 6.2.1.3
   ATP + CoA + Fatty acid (Anteiso-C17:1) <-> PPi + H+ + AMP + Anteiso-C17:1 CoA  (cytosol)

30. fatty-acid--CoA ligase (Iso-C17:1), EC 6.2.1.3
   ATP + CoA + Fatty acid (Iso-C17:1) <-> PPi + H+ + AMP + Iso-C17:1 CoA  (cytosol)

31. fatty-acid--CoA ligase (Iso-C14:0), EC 6.2.1.3
   ATP + CoA + fa1 -> PPi + AMP + Iso-C14:0 CoA  (cytosol)

32. fatty-acid--CoA ligase (anteiso-C15:0), EC 6.2.1.3
   ATP + CoA + fa4 -> PPi + AMP + Anteiso-C15:0 CoA  (cytosol)

33. fatty-acid--CoA ligase (Iso-C15:0), EC 6.2.1.3
   ATP + CoA + fa3 -> PPi + AMP + Iso-C15:0 CoA  (cytosol)

34. fatty-acid--CoA ligase (Iso-C16:0), EC 6.2.1.3
   ATP + CoA + fa6 -> PPi + AMP + Iso-C16:0 CoA  (cytosol)

35. fatty-acid--CoA ligase (Iso-C17:0), EC 6.2.1.3
   ATP + CoA + fa11 -> PPi + AMP + Iso-C17:0 CoA  (cytosol)

36. acyl coa transferase (c18:1(c9)), EC 6.2.1.3
   ATP + CoA + Oleate -> PPi + H+ + AMP + cis-octadec-9-enoyl-coa  (cytosol)

37. 4-Methyl-2-oxopentanoate decarboxylase, EC 4.1.1.1
   H+ + 4MOP -> CO2 + 3-Methylbutanal  (cytosol)
   Genes: NZ_CP035385_1_3354015_3352360